Phenylalanine metabolism in Streptococcus pneumoniae GA54644
Subsystem of AGORA2 Streptococcus pneumoniae GA54644, a genome-scale metabolic model of Streptococcus pneumoniae GA54644, version 2.01. It holds 11 reactions and 13 genes.

reaction | equation | compartment | EC | gene rule | PMID
3-deoxy-D-arabino-heptulosonate 7-phosphate synthetase | D-Erythrose 4-phosphate + H2O + Phosphoenolpyruvate → 2-Dehydro-3-deoxy-D-arabino-heptonate 7-phosphate + phosphate | cytosol | 4.1.2.15 | unknown gene and (SPAR118_RS11510 or SPAR118_RS11505) and unknown gene | -
3-dehydroquinate synthase | 2-Dehydro-3-deoxy-D-arabino-heptonate 7-phosphate → 3-Dehydroquinate + phosphate | cytosol | 4.2.3.4 | SPAR118_RS09775 | -
3-dehydroquinate dehydratase, irreversible | 3-Dehydroquinate → 3-Dehydroshikimate + H2O | cytosol | 4.2.1.10 | SPAR118_RS09785 | -
shikimate dehydrogenase | 3-Dehydroshikimate + H+ + NADPH ⇌ NADP+ + Shikimate | cytosol | 1.1.1.25 | SPAR118_RS09780 | -
shikimate kinase | ATP + Shikimate → ADP + H+ + Shikimate 5-phosphate | cytosol | 2.7.1.71 | 760859.3.1326_1.peg | -
3-phosphoshikimate 1-carboxyvinyltransferase | Phosphoenolpyruvate + Shikimate 5-phosphate ⇌ 5-O-(1-Carboxyvinyl)-3-phosphoshikimate + phosphate | cytosol | 2.5.1.19 | 760859.3.1327.peg | -
chorismate synthase | 5-O-(1-Carboxyvinyl)-3-phosphoshikimate → chorismate + phosphate | cytosol | 4.2.3.5 | 760859.3.1330_9.peg | -
chorismate mutase | chorismate → Prephenate | cytosol | 5.4.99.5 | 760859.3.1278_10.peg | -
L-arogenate:2-oxoglutarate aminotransferase | L-Arogenate + Oxaloacetate ⇌ L-aspartate + Prephenate | cytosol | 2.6.1.57 | 760859.3.1045_20.peg or 760859.3.1496_21.peg or 760859.3.21_18.peg | -
prephenate dehydratase | H+ + Prephenate → CO2 + H2O + keto-phenylpyruvate | cytosol | 4.2.1.51 | 760859.3.1325_13.peg | -
Phenylalanine Transaminase | 2-Oxoglutarate + L-phenylalanine ⇌ L-glutamate + keto-phenylpyruvate | cytosol | 2.6.1.1, 2.6.1.42, 2.6.1.5, 2.6.1.57, 2.6.1.58, 2.6.1.9 | 760859.3.1045_20.peg or 760859.3.1496_21.peg or 760859.3.21_18.peg | -